AGORA2 Helicobacter pylori Hp P 16: Nucleotide interconversion
Organism: Helicobacter pylori Hp P 16
51 reactions and 28 genes.
Reactions are grouped by the subsystem they have in other AGORA2 strains.

- 2,3-cyclic UMP(1-) + Water => 3-UMP(2-) + proton in the cytoplasm. 2,3-Cyclic UMP 3-nucleotidohydrolase (EC 3.1.4.16), encoded by WP_000758865.1 or AYS05_RS00415.
- 2,3-Cyclic CMP + Water => 3-cmp + proton in the cytoplasm. 2,3-Cyclic CMP 3-nucleotidohydrolase (EC 3.1.4.16), encoded by WP_000758865.1 or AYS05_RS00415.
- 2,3-Cyclic AMP + Water => 3-AMP(2-) + proton in the cytoplasm. 2,3-Cyclic AMP 3-nucleotidohydrolase (EC 3.1.4.16), encoded by AYS05_RS00415 or WP_000758865.1.
- 2,3-Cyclic GMP + Water => 3-GMP + proton in the cytoplasm. 2,3-Cyclic GMP 3-nucleotidohydrolase (EC 3.1.4.16), encoded by AYS05_RS00415 or WP_000758865.1.
- AMP + ATP <=> 2 ADP in the cytoplasm. Adenylate Kinase (EC 2.7.4.3), encoded by 992081.3.740_17.peg.
- AMP + triphosphate(5-) <=> ADP + Diphosphate in the cytoplasm. adenylate kinase (Inorganic triphosphate) (EC 2.7.4.3), encoded by WP_000811278.1 or AYS05_RS03540.
- AMP + GTP <=> ADP + GDP in the cytoplasm. Adentylate Kinase (GTP) (EC 2.7.4.10, 2.7.4.4), encoded by 992081.3.740_17.peg.
- Adenosine + ATP => ADP + AMP + proton in the cytoplasm. Adenosine Kinase (EC 2.7.1.20, 2.7.1.74), encoded by WP_000601270.1 or AYS05_RS04640.
- Water + adenosine 3,5-bismonophosphate(4-) => AMP + hydrogenphosphate in the cytoplasm. 3, 5-Bisphosphate Nucleotidase (EC 3.1.3.7, 3.1.3.97), no gene assigned.
- ATP + CMP <=> ADP + CDP in the cytoplasm. Cytidylate Kinase (CMP) (EC 2.7.4.14, 2.7.4.25), no gene assigned.
- AMP + CTP <=> ADP + CDP in the cytoplasm. adenylate kinase (CTP), encoded by 992081.3.740_17.peg.
- ATP + CDP <=> ADP + CTP in the cytoplasm. Nucleoside-Diphosphate Kinase (ATP:CDP) (EC 2.7.4.6), encoded by AYS05_RS00850 or WP_000813740.1.
- CTP + Water + proton => Ammonium + UTP in the cytoplasm. dCTP deaminase (EC 3.5.4.13), encoded by WP_000523102.1 or AYS05_RS02245.
- ATP + Ammonium + UTP => ADP + CTP + 2 proton + hydrogenphosphate in the cytoplasm. CTP Synthase (NH3) (EC 6.3.4.2), encoded by AYS05_RS01570.
- ATP + UDP <=> ADP + UTP in the cytoplasm. Nucleoside-Diphosphate Kinase (ATP:UDP) (EC 2.7.4.6), encoded by 992081.3.179_16.peg.
- AMP + UTP <=> ADP + UDP in the cytoplasm. Uridine triphosphate:AMP phosphotransferase (EC 2.7.4.10), encoded by 992081.3.740_17.peg.
- CDP + Reduced thioredoxin => dCDP + Water + Oxidized thioredoxin in the cytoplasm. Ribonucleoside-Diphosphate Reductase (CDP) (EC 1.17.4.1), encoded by AYS05_RS02205 or AYS05_RS03850.
- AMP + dCTP <=> ADP + dCDP in the cytoplasm. adenylate kinase (dCTP), encoded by 992081.3.740_17.peg.
- ATP + dCDP <=> ADP + dCTP in the cytoplasm. Nucleoside-Diphosphate Kinase (ATP:dCDP) (EC 2.7.4.6), encoded by AYS05_RS00850 or WP_000813740.1.
- dCTP + Water + proton => dUTP + Ammonium in the cytoplasm. dCTP deaminase (EC 3.5.4.13), encoded by AYS05_RS02245 or WP_000523102.1.
- AMP + dUTP <=> ADP + dUDP in the cytoplasm. adenylate kinase (dUTP), encoded by 992081.3.740_17.peg.
- ATP + dUDP <=> ADP + dUTP in the cytoplasm. Nucleoside-Diphosphate Kinase (ATP:dUDP) (EC 2.7.4.6), encoded by AYS05_RS00850 or WP_000813740.1.
- ATP + dUMP <=> ADP + dUDP in the cytoplasm. ATP:dUMP Phosphotransferase (EC 3.2.1.18), encoded by AYS05_RS01465 or WP_000551241.1 or WP_000289702.1.
- ATP + dGMP <=> ADP + dGDP in the cytoplasm. Deoxyguanylate Kinase (dGMP:ATP) (EC 2.7.4.12, 2.7.4.13, 2.7.4.8), encoded by WP_000551241.1 or AYS05_RS01465 or AYS05_RS01465 or WP_000551241.1.
- AMP + dGTP <=> ADP + dGDP in the cytoplasm. adenylate kinase (dGTP), encoded by 992081.3.740_17.peg.
- ATP + dGDP <=> ADP + dGTP in the cytoplasm. Nucleoside-Diphosphate Kinase (ATP:dGDP) (EC 2.7.4.6), encoded by AYS05_RS00850 or WP_000813740.1.
- ATP + dTMP => ADP + dTDP in the cytoplasm. DTMP Kinase (EC 2.7.4.12, 2.7.4.13, 2.7.4.9), encoded by AYS05_RS06505 or WP_000289702.1.
- AMP + dTTP <=> ADP + dTDP in the cytoplasm. adenylate kinase (dTTP), encoded by 992081.3.740_17.peg.
- ATP + dTDP <=> ADP + dTTP in the cytoplasm. Nucleoside-Diphosphate Kinase (ATP:dTDP) (EC 2.7.4.6), encoded by AYS05_RS00850 or WP_000813740.1.
- Deoxyuridine + hydrogenphosphate <=> 2-Deoxy-D-ribose 1-phosphate + uracil in the cytoplasm. Deoxyuridine Phosphorylase (EC 2.4.2.1, 2.4.2.2, 2.4.2.3, 2.4.2.4), encoded by AYS05_RS05290 or WP_000187665.1 or WP_000725486.1.
- ATP + GDP <=> ADP + GTP in the cytoplasm. Nucleoside-Diphosphate Kinase (ATP:GDP) (EC 2.7.4.6), encoded by AYS05_RS00850 or WP_000813740.1.
- ATP + dIDP <=> ADP + dITP(4-) in the cytoplasm. Nucleoside-Diphosphate Kinase (ATP:DIDP) (EC 2.7.4.6), encoded by WP_000813740.1.
- ATP + IDP(3-) <=> ADP + ITP(3-) in the cytoplasm. Nucleoside-Diphosphate Kinase (ATP:IDP) (EC 2.7.4.6), encoded by AYS05_RS00850 or WP_000813740.1.
- ATP + Nucleoside phosphate <=> ADP + Nucleoside diphosphate in the cytoplasm. ATP:nucleoside-phosphate phosphotransferase, encoded by AYS05_RS01465 or WP_000551241.1.
- Water + Guanosine 3,5-bis(diphosphate) => GDP + Diphosphate in the cytoplasm. guanosine-3,5-bis(diphosphate) 3-diphosphatase (EC 3.1.7.2), encoded by AYS05_RS04345.
- Adenosine + hydrogenphosphate <=> Adenine + alpha-D-Ribose 1-phosphate in the cytoplasm. Purine-Nucleoside Phosphorylase (Adenosine) (EC 2.4.2.1), encoded by AYS05_RS05290 or WP_000725486.1 or WP_000187665.1.
- hydrogenphosphate + xanthosine <=> alpha-D-Ribose 1-phosphate + Xanthine in the cytoplasm. Purine-Nucleoside Phosphorylase (Xanthosine) (EC 2.4.2.-, 2.4.2.1), encoded by AYS05_RS05290 or WP_000725486.1 or WP_000187665.1.
- ADP + Reduced thioredoxin => dADP + Water + Oxidized thioredoxin in the cytoplasm. Ribonucleoside-Diphosphate Reductase (ADP) (EC 1.17.4.1), encoded by AYS05_RS02205 or AYS05_RS03850.
- AMP + dATP <=> ADP + dADP in the cytoplasm. adenylate kinase (dATP), encoded by 992081.3.740_17.peg.
- dATP + GMP <=> dADP + GDP in the cytoplasm. guanylate kinase (GMPdATP) (EC 2.7.4.8), encoded by AYS05_RS01465 or WP_000551241.1.
- ATP + dADP <=> ADP + dATP in the cytoplasm. Nucleoside-Diphosphate Kinase (ATP:dADP) (EC 2.7.4.6), encoded by AYS05_RS00850 or WP_000813740.1.
- ATP + dAMP(2-) <=> ADP + dADP in the cytoplasm. ATP:AMP Phosphotransferase Ec:2.7.4.11, encoded by AYS05_RS03540 or WP_000811278.1.
- GDP + Reduced thioredoxin => dGDP + Water + Oxidized thioredoxin in the cytoplasm. Ribonucleoside-Diphosphate Reductase (GDP) (EC 1.17.4.1), encoded by AYS05_RS02205 or AYS05_RS03850.
- Reduced thioredoxin + UDP => dUDP + Water + Oxidized thioredoxin in the cytoplasm. Ribonucleoside-Diphosphate Reductase (UDP) (EC 1.17.4.1), encoded by AYS05_RS02205 or AYS05_RS03850.
- ATP + proton + sulfate => 5-adenylyl sulfate(2-) + Diphosphate in the cytoplasm. Sulfate Adenylyltransferase (EC 2.7.7.4), encoded by 992081.3.955_11.peg.
- ATP + UMP <=> ADP + UDP in the cytoplasm. UMP Kinase (EC 2.7.4.14, 2.7.4.22, 2.7.4.4), encoded by WP_000811278.1 or AYS05_RS03540 or WP_000551241.1 or AYS05_RS01465.
- L-aspartate + GTP + IMP => N6-(1,2-Dicarboxyethyl)-AMP + GDP + 2 proton + hydrogenphosphate in the cytoplasm. Adenylosuccinate Synthase (EC 6.3.4.4), encoded by 992081.3.241.peg.
- ATP + GMP <=> ADP + GDP in the cytoplasm. Guanylate Kinase (GMP:ATP) (EC 2.7.4.8), encoded by AYS05_RS01465 or WP_000551241.1 or WP_000551241.1 or AYS05_RS01465.
- GMP + 2 proton + Nicotinamide adenine dinucleotide phosphate - reduced => IMP + Nicotinamide adenine dinucleotide phosphate + Ammonium in the cytoplasm. GMP Reductase (EC 1.7.1.7), encoded by 992081.3.996.peg.
- Water + IMP + Nicotinamide adenine dinucleotide => proton + Nicotinamide adenine dinucleotide - reduced + Xanthosine 5-phosphate in the cytoplasm. IMP Dehydrogenase (EC 1.1.1.205), encoded by 992081.3.501_19.peg.
- ATP + L-glutamine + Water + Xanthosine 5-phosphate => AMP + L-glutamate + GMP + 2 proton + Diphosphate in the cytoplasm. GMP Synthase (EC 6.3.5.2), encoded by 992081.3.972_17.peg.